# Biosynthesis of nucleotide sugars - Pontimicrobium sp. SW4
KEGG pathway pons01250
Organism: Pontimicrobium sp. SW4 (Prokaryotes > Bacteria > Bacteroidota > Pontimicrobium)
Genes are placed on KEGG's reference pathway by orthology. The organism may not use every step.
Only part of this genome's gene assignments is listed here.
Class: Pathway map

[Reactions]
  D-Fructose 6-phosphate => D-Glucosamine 6-phosphate. L-Glutamine + D-Fructose 6-phosphate <=> L-Glutamate + D-Glucosamine 6-phosphate (R00768, EC 2.6.1.16). Catalysed by glutamine---fructose-6-phosphate transaminase (isomerizing): glmS (ABGB03_15145).
  UDP-N-acetyl-alpha-D-glucosamine => UDP-N-acetyl-3-(1-carboxyvinyl)-D-glucosamine. Phosphoenolpyruvate + UDP-N-acetyl-alpha-D-glucosamine <=> UDP-N-acetyl-3-(1-carboxyvinyl)-D-glucosamine + Orthophosphate (R00660, EC 2.5.1.7). Catalysed by UDP-N-acetylglucosamine 1-carboxyvinyltransferase: murA (ABGB03_05300).
  UDP-glucose <=> UDP-alpha-D-galactose (R00291, EC 5.1.3.2). Catalysed by UDP-glucose 4-epimerase: galE (ABGB03_12440).
